Butanoate metabolism in Mycobacterium abscessus 5S 1215
Subsystem of AGORA2 Mycobacterium abscessus 5S 1215, a genome-scale metabolic model of Mycobacterium abscessus 5S 1215, version 2.01. It holds 8 reactions and 33 genes.
Reactions are grouped by the subsystem they have in other AGORA2 strains.

- H+ + trans-Hex-2-enoyl-CoA + NADH ⇌ Hexanoyl-CoA (n-C6:0CoA) + NAD+ in the cytoplasm. acyl-CoA dehydrogenase (hexanoyl-CoA) (EC 1.3.8.1), encoded by HJ84_RS20515 or HJ84_RS07425 or HJ84_RS15450 or HJ84_RS11530 or HJ84_RS08345 or HJ84_RS23885. MetaNetX MNXR413.
- Hydroxymethylglutaryl-CoA → Acetoacetate + Acetyl-CoA in the cytoplasm. Hydroxymethylglutaryl-CoA lyase (EC 4.1.3.4), encoded by HJ84_RS07380 or HJ84_RS06100. MetaNetX MNXR2984.
- D-Malate + NAD+ → CO2 + NADH + Pyruvate in the cytoplasm. malate decarboxylating oxidoreductase (decarboxylating) (EC 1.1.1.83), encoded by HJ84_RS07215 and HJ84_RS07215. MetaNetX MNXR3382.
- Acetoacetyl-CoA + H+ + NADPH → (S)-3-hydroxybutanoyl-CoA(4-) + NADP+ in the cytoplasm. acetoacetyl-CoA reductase reversible, encoded by HJ84_RS00050 or HJ84_RS08650 or HJ84_RS00045.
- (S)-3-hydroxybutanoyl-CoA(4-) ⇌ (R)-3-hydroxybutanoyl-CoA(4-) in the cytoplasm. (S)-3-Hydroxybutanoyl-coa[c] 3-epimerase (EC 5.1.2.3), encoded by HJ84_RS00385. MetaNetX MNXR6494.
- H2O + NAD+ + Succinic semialdehyde ⇌ 2 H+ + NADH + Succinate in the cytoplasm. succinate-semialdehyde dehydrogenase (NAD), reversible (EC 1.2.1.16, 1.2.1.24), encoded by HJ84_RS07495 or HJ84_RS11670. MetaNetX MNXR4909.
- crotonoyl-CoA(4-) + H+ + NADH ⇌ Butanoyl-CoA + NAD+ in the cytoplasm. acyl-CoA dehydrogenase (butanoyl-CoA) (EC 1.3.8.1), encoded by HJ84_RS20515 or HJ84_RS07425 or HJ84_RS15450 or HJ84_RS23885 or HJ84_RS08345 or HJ84_RS11530 or HJ84_RS13790 or HJ84_RS10905 or HJ84_RS23890 or HJ84_RS15435 or HJ84_RS11005 or HJ84_RS05180 or HJ84_RS20195 or HJ84_RS04535 or HJ84_RS14175 or HJ84_RS21055 or HJ84_RS19150 or HJ84_RS25015 or HJ84_RS15695 or HJ84_RS23880 or HJ84_RS23950. MetaNetX MNXR410.
- Butanoyl-CoA + FAD → crotonoyl-CoA(4-) + FADH2 in the cytoplasm. acyl-CoA dehydrogenase (butanoyl-CoA), encoded by HJ84_RS06655 or HJ84_RS15380 or HJ84_RS15710.

Genes: HJ84_RS00385, HJ84_RS20515, HJ84_RS07425, HJ84_RS15450, HJ84_RS23885, HJ84_RS08345, HJ84_RS11530, HJ84_RS13790, HJ84_RS10905, HJ84_RS23890, HJ84_RS15435, HJ84_RS11005, HJ84_RS05180, HJ84_RS20195, HJ84_RS04535, HJ84_RS14175, HJ84_RS21055, HJ84_RS19150, HJ84_RS25015, HJ84_RS15695, HJ84_RS23880, HJ84_RS23950, HJ84_RS06655, HJ84_RS15380, HJ84_RS15710, HJ84_RS07380, HJ84_RS06100, HJ84_RS07215, HJ84_RS00050, HJ84_RS08650, HJ84_RS00045, HJ84_RS07495, HJ84_RS11670